# Biosynthesis of nucleotide sugars - Roseobacter denitrificans
KEGG pathway rde01250
Organism: Roseobacter denitrificans (Prokaryotes > Bacteria > Alphaproteobacteria > Roseobacter)
Derived from the reference map by orthology, which does not show that the pathway is active here.
Class: Pathway map

UDP-MurNAc biosynthesis, Fru-6P => UDP-MurNAc (module M00995, complete in this genome):
(1) D-Fructose 6-phosphate => D-Glucosamine 6-phosphate. L-Glutamine + D-Fructose 6-phosphate <=> L-Glutamate + D-Glucosamine 6-phosphate (R00768, EC 2.6.1.16). Catalysed by glutamine---fructose-6-phosphate transaminase (isomerizing): RD1_1726, RD1_2418, glmS (RD1_3305).
(2) D-Glucosamine 6-phosphate => alpha-D-Glucosamine 1-phosphate. alpha-D-Glucosamine 1-phosphate <=> D-Glucosamine 6-phosphate (R02060, EC 5.4.2.10). Catalysed by phosphoglucosamine mutase: glmM (RD1_1952).
(3) alpha-D-Glucosamine 1-phosphate => N-Acetyl-alpha-D-glucosamine 1-phosphate. Acetyl-CoA + alpha-D-Glucosamine 1-phosphate <=> CoA + N-Acetyl-alpha-D-glucosamine 1-phosphate (R05332, EC 2.3.1.157). Catalysed by bifunctional UDP-N-acetylglucosamine pyrophosphorylase / glucosamine-1-phosphate N-acetyltransferase: glmU (RD1_3304).
(4) N-Acetyl-alpha-D-glucosamine 1-phosphate => UDP-N-acetyl-alpha-D-glucosamine. UTP + N-Acetyl-alpha-D-glucosamine 1-phosphate <=> Diphosphate + UDP-N-acetyl-alpha-D-glucosamine (R00416, EC 2.7.7.23). Catalysed by bifunctional UDP-N-acetylglucosamine pyrophosphorylase / glucosamine-1-phosphate N-acetyltransferase: glmU.
(5) UDP-N-acetyl-alpha-D-glucosamine => UDP-N-acetyl-3-(1-carboxyvinyl)-D-glucosamine. Phosphoenolpyruvate + UDP-N-acetyl-alpha-D-glucosamine <=> UDP-N-acetyl-3-(1-carboxyvinyl)-D-glucosamine + Orthophosphate (R00660, EC 2.5.1.7). Catalysed by UDP-N-acetylglucosamine 1-carboxyvinyltransferase: murA (RD1_1065).
(6) UDP-N-acetyl-3-(1-carboxyvinyl)-D-glucosamine => UDP-N-acetylmuramate. UDP-N-acetylmuramate + NAD+ <=> UDP-N-acetyl-3-(1-carboxyvinyl)-D-glucosamine + NADH + H+ (R03191, EC 1.3.1.98). Catalysed by UDP-N-acetylmuramate dehydrogenase: murB (RD1_3352). Alternatively: UDP-N-acetylmuramate + NADP+ <=> UDP-N-acetyl-3-(1-carboxyvinyl)-D-glucosamine + NADPH + H+ (R03192, EC 1.3.1.98). Catalysed by UDP-N-acetylmuramate dehydrogenase: murB.

dTDP-L-Rha biosynthesis, Glc-1P => dTDP-L-Rha (module M00793, complete in this genome):
(1) D-Glucose 1-phosphate => dTDP-glucose. dTTP + D-Glucose 1-phosphate <=> Diphosphate + dTDP-glucose (R02328, EC 2.7.7.24). Catalysed by glucose-1-phosphate thymidylyltransferase: rfbA (RD1_B0017).
(2) dTDP-glucose => dTDP-4-oxo-6-deoxy-D-glucose. dTDP-glucose <=> dTDP-4-oxo-6-deoxy-D-glucose + H2O (R06513, EC 4.2.1.46). Catalysed by dTDP-glucose 4,6-dehydratase: rfbB (RD1_B0019).
(3) dTDP-4-oxo-6-deoxy-D-glucose <=> dTDP-4-dehydro-beta-L-rhamnose (R06514, EC 5.1.3.13). Catalysed by dTDP-4-dehydrorhamnose 3,5-epimerase: rfbC (RD1_B0020).
(4) dTDP-4-dehydro-beta-L-rhamnose => dTDP-L-rhamnose. dTDP-L-rhamnose + NADP+ <=> dTDP-4-dehydro-beta-L-rhamnose + NADPH + H+ (R02777, EC 1.1.1.133). Catalysed by dTDP-4-dehydrorhamnose reductase: rfbD (RD1_B0018).

UDP-Glc biosynthesis, Glc => UDP-Glc (module M00549, complete in this genome):
(1) alpha-D-Glucose => alpha-D-Glucose 6-phosphate. ATP + alpha-D-Glucose <=> ADP + alpha-D-Glucose 6-phosphate (R01786, EC 2.7.1.2). Catalysed by glucokinase: glk (RD1_3776).
(2) alpha-D-Glucose 6-phosphate => D-Glucose 1-phosphate. D-Glucose 1-phosphate <=> alpha-D-Glucose 6-phosphate (R00959, EC 5.4.2.2). Catalysed by phosphoglucomutase: pgm (RD1_2870).
(3) D-Glucose 1-phosphate => UDP-glucose. UTP + D-Glucose 1-phosphate <=> Diphosphate + UDP-glucose (R00289, EC 2.7.7.9). Catalysed by UTP--glucose-1-phosphate uridylyltransferase: gtaB (RD1_0374).

GDP-Man biosynthesis, Fru-6P => GDP-Man (module M01000, complete in this genome):
(1) D-Fructose 6-phosphate <=> D-Mannose 6-phosphate. D-Mannose 6-phosphate <=> D-Fructose 6-phosphate (R00772, EC 5.3.1.8). Catalysed by mannose-1-phosphate guanylyltransferase / mannose-6-phosphate isomerase: xanB (RD1_B0036).
(2) D-Mannose 6-phosphate <=> D-Mannose 1-phosphate (R01818, EC 5.4.2.8). Catalysed by phosphomannomutase: noeK (RD1_B0016).
(3) D-Mannose 1-phosphate => GDP-mannose. GTP + D-Mannose 1-phosphate <=> Diphosphate + GDP-mannose (R00885, EC 2.7.7.13). Catalysed by mannose-1-phosphate guanylyltransferase / mannose-6-phosphate isomerase: xanB.

UDP-GlcA/GalA biosynthesis, UDP-Glc => UDP-GlcA => UDP-GalA (module M00999, complete in this genome):
(1) UDP-glucose => UDP-glucuronate. UDP-glucose + H2O + 2 NAD+ <=> UDP-glucuronate + 2 NADH + 2 H+ (R00286, EC 1.1.1.22). Catalysed by UDPglucose 6-dehydrogenase: ugd (RD1_B0057).
(2) UDP-glucuronate <=> UDP-D-galacturonate (R01385, EC 5.1.3.6). Catalysed by UDP-glucuronate 4-epimerase: RD1_B0043.

CMP-KDO biosynthesis, ribulose-5P => CMP-KDO (module M00063, partly present):
(1) D-Ribulose 5-phosphate => D-Arabinose 5-phosphate. D-Arabinose 5-phosphate <=> D-Ribulose 5-phosphate (R01530, EC 5.3.1.13). Catalysed by arabinose-5-phosphate isomerase: kdsD (RD1_0368).
(2) D-Arabinose 5-phosphate => 3-Deoxy-D-manno-octulosonate 8-phosphate. 3-Deoxy-D-manno-octulosonate 8-phosphate + Orthophosphate <=> Phosphoenolpyruvate + D-Arabinose 5-phosphate + H2O (R03254, EC 2.5.1.55). Catalysed by 2-dehydro-3-deoxyphosphooctonate aldolase (KDO 8-P synthase): kdsA (RD1_1661).
(3) 3-Deoxy-D-manno-octulosonate 8-phosphate => 3-Deoxy-D-manno-octulosonate. Reaction R03350. No gene is listed for this step.
(4) 3-Deoxy-D-manno-octulosonate => CMP-3-deoxy-D-manno-octulosonate. CTP + 3-Deoxy-D-manno-octulosonate <=> Diphosphate + CMP-3-deoxy-D-manno-octulosonate (R03351, EC 2.7.7.38). Catalysed by 3-deoxy-manno-octulosonate cytidylyltransferase (CMP-KDO synthetase): kdsB (RD1_0375).

UDP-MurNAc biosynthesis, anhMurNAc => UDP-MurNAc (module M00996, partly present):
(1) 1,6-Anhydro-N-acetyl-beta-muramate => N-Acetylmuramic acid 6-phosphate. ATP + 1,6-Anhydro-N-acetyl-beta-muramate + H2O <=> ADP + N-Acetylmuramic acid 6-phosphate (R12755, EC 2.7.1.170). Catalysed by anhydro-N-acetylmuramic acid kinase: RD1_3145.
(2) N-Acetylmuramic acid 6-phosphate => N-Acetylmuramate. Reaction R11785. No gene is listed for this step.
(3) N-Acetylmuramate => N-Acetylmuramic acid alpha-1-phosphate. N-Acetylmuramate + ATP <=> N-Acetylmuramic acid alpha-1-phosphate + ADP (R11024, EC 2.7.1.221). Catalysed by N-acetylmuramate 1-kinase: RD1_0455.
(4) N-Acetylmuramic acid alpha-1-phosphate => UDP-N-acetylmuramate. N-Acetylmuramic acid alpha-1-phosphate + UTP <=> UDP-N-acetylmuramate + Diphosphate (R11025, EC 2.7.7.99). Catalysed by N-acetyl-alpha-D-muramate 1-phosphate uridylyltransferase: RD1_0454.

Further reactions:
  UDP-N-acetyl-alpha-D-glucosamine => UDP-N-acetyl-2-amino-2-deoxy-D-glucuronate. UDP-N-acetyl-alpha-D-glucosamine + 2 NAD+ + H2O <=> UDP-N-acetyl-2-amino-2-deoxy-D-glucuronate + 2 NADH + 2 H+ (R00421, EC 1.1.1.136). Catalysed by UDP-N-acetyl-D-glucosamine dehydrogenase: RD1_1493.
  dTDP-4-oxo-6-deoxy-D-glucose => dTDP-4-amino-4,6-dideoxy-D-galactose. dTDP-4-amino-4,6-dideoxy-D-galactose + 2-Oxoglutarate <=> dTDP-4-oxo-6-deoxy-D-glucose + L-Glutamate (R04438, EC 2.6.1.59). Catalysed by dTDP-4-amino-4,6-dideoxygalactose transaminase: RD1_0568.
  UDP-glucose <=> UDP-alpha-D-galactose (R00291, EC 5.1.3.2). Catalysed by UDP-glucose 4-epimerase: galE (RD1_4203), galE (RD1_B0040).
  D-Glucose 1-phosphate => ADP-glucose. ATP + D-Glucose 1-phosphate <=> Diphosphate + ADP-glucose (R00948, EC 2.7.7.27). Catalysed by glucose-1-phosphate adenylyltransferase: glgC (RD1_2874).
  alpha-D-Glucose 6-phosphate <=> D-Fructose 6-phosphate (R13199, EC 5.3.1.9). Catalysed by glucose-6-phosphate isomerase: pgi (RD1_2720).
  N-Acetyl-D-glucosamine => N-Acetyl-alpha-D-glucosamine 1-phosphate. N-Acetyl-D-glucosamine + ATP <=> N-Acetyl-alpha-D-glucosamine 1-phosphate + ADP (R08968, EC 2.7.1.162, 2.7.1.-). Catalysed by N-acetylmuramate 1-kinase: RD1_0455.
  D-Fructose => D-Fructose 6-phosphate. ATP + D-Fructose <=> ADP + D-Fructose 6-phosphate (R00760, EC 2.7.1.4). Catalysed by fructokinase: frk (RD1_2877).

Modules complete in this genome:
  UDP-Glc biosynthesis, Glc => UDP-Glc (M00549)
  dTDP-L-Rha biosynthesis, Glc-1P => dTDP-L-Rha (M00793)
  UDP-GlcNAc biosynthesis, prokaryotes, Fru-6P => UDP-GlcNAc (M00909)
  UDP-MurNAc biosynthesis, Fru-6P => UDP-MurNAc (M00995)
  UDP-GlcA/GalA biosynthesis, UDP-Glc => UDP-GlcA => UDP-GalA (M00999)
  GDP-Man biosynthesis, Fru-6P => GDP-Man (M01000)
